AGORA2 Staphylococcus aureus subsp aureus PB32: Lysine metabolism
Organism: Staphylococcus aureus subsp aureus PB32
8 reactions and 10 genes.

1. 4-hydroxy-tetrahydrodipicolinate synthase (4HTHDS)
   L-Aspartate 4-semialdehyde + Pyruvate <-> 4-hydroxy-tetrahydrodipicolinate + H2O + H+  (cytosol)
   Genes: 1265302.3.1304.peg

2. 4-hydroxy-tetrahydrodipicolinate reductase (4HTHDR)
   4-hydroxy-tetrahydrodipicolinate + H+ + NADH <-> H2O + NAD+ + 2,3,4,5-Tetrahydrodipicolinate  (cytosol)
   Genes: 1265302.3.1303.peg

3. L,L-diaminopimelate aminotransferase (irreversible) (26DAPLLATi)
   L-glutamate + H2O + H+ + 2,3,4,5-Tetrahydrodipicolinate -> LL-2,6-Diaminoheptanedioate + 2-Oxoglutarate  (cytosol)
   Genes: 1265302.3.1302.peg

4. diaminopimelate epimerase (DAPE), EC 5.1.1.7
   LL-2,6-Diaminoheptanedioate <-> meso-2,6-Diaminoheptanedioate  (cytosol)
   Genes: D933_RS0107080
   MetaNetX MNXR1432

5. diaminopimelate decarboxylase (DAPDC), EC 4.1.1.20
   meso-2,6-Diaminoheptanedioate + H+ -> CO2 + L-lysine  (cytosol)
   Genes: 1265302.3.2361_21.peg
   MetaNetX MNXR1430

6. lysine decarboxylase (LYSDC), EC 4.1.1.18
   H+ + L-lysine -> 1,5-Diaminopentane + CO2  (cytosol)
   Genes: D933_RS0104585
   MetaNetX MNXR3346

7. Acetyl-L,L-diaminopimelate aminotransferase (ACEDIPIT), EC 2.6.1.-
   2-Oxoglutarate + N6-Acetyl-LL-2,6-diaminoheptanedioate <-> N Acetyl L 2 amino 6 oxopimelate + L-glutamate  (cytosol)
   Genes: 1265302.3.1301.peg or 1265302.3.1440.peg or 1265302.3.1441.peg
   MetaNetX MNXR36038

8. N-acetyl-L,L-diaminopimelate deacetylase irreversible (DAPDAi)
   H2O + N6-Acetyl-LL-2,6-diaminoheptanedioate -> LL-2,6-Diaminoheptanedioate + Acetate  (cytosol)
   Genes: 1265302.3.1300_18.peg

Genes: 1265302.3.1302.peg, 1265302.3.1303.peg, 1265302.3.1304.peg, 1265302.3.1301.peg, 1265302.3.1440.peg, 1265302.3.1441.peg, 1265302.3.1300_18.peg, 1265302.3.2361_21.peg, D933_RS0107080, D933_RS0104585